One subsystem of Lactobacillus rhamnosus strain Lrh34 (Tjmoutinho/Lactobacillus), a genome-scale metabolic model of Lacticaseibacillus rhamnosus: 4 reactions and 3 genes.
The model file names no subsystems; reactions are grouped by the subsystem or pathway that their identifiers have in BiGG, VMH, KEGG or MetaCyc, so a group may be only a fragment of its pathway.

reaction | equation | compartment | EC | gene rule | PMID
rxn03366 | H2O + NADP + 5-(2'-Formylethyl)-4,6-dihydroxypicolinate <-> NADPH + 2 H+ + 5-(2'-Carboxyethyl)-4,6-dihydroxypicolinate | cytosol | 1.2.1.- | 47715_._151_._peg_._226 | -
rxn03365 | H2O + NAD + 5-(2'-Formylethyl)-4,6-dihydroxypicolinate <-> NADH + 2 H+ + 5-(2'-Carboxyethyl)-4,6-dihydroxypicolinate | cytosol | 1.2.1.- | 47715_._151_._peg_._226 | -
2-oxoadipate dehydrogenase complex | NAD + CoA + H+ + 2-Oxoadipate <-> NADH + CO2 + Glutaryl-CoA | cytosol | 1.2.4.2, 1.8.1.4, 2.3.1.61 | 47715_._151_._peg_._1053 | -
Indole-3-acetamide amidohydrolase | H2O + Indole-3-acetamide -> NH3 + Indoleacetate | cytosol | 3.5.1.4 | 47715_._151_._peg_._1959 | -

Genes: 47715_._151_._peg_._226, 47715_._151_._peg_._1053, 47715_._151_._peg_._1959

Subsystem: Tryptophan metabolism